AGORA2 Staphylococcus aureus M1481: ROS detoxification
Organism: Staphylococcus aureus M1481
3 reactions and 8 genes.

1. Superoxide Dismutase (SPODM), EC 1.15.1.1
   2 H+ + 2 superoxide → Hydrogen peroxide + O2  (cytosol)
   Genes: (UEA_RS08985 or UEA_RS15605) or (UEA_RS15605 or UEA_RS08985)

2. hydrogen peroxide reductase (thioredoxin) (THIORDXi), EC 1.11.1.7
   Hydrogen peroxide + Reduced thioredoxin → 2 H2O + Oxidized thioredoxin  (cytosol)
   Genes: UEA_RS14125 or UEA_RS05580 or UEA_RS11250 or UEA_RS06970 or UEA_RS05550

3. Hydrogen-Peroxide:Hydrogen-Peroxide Oxidoreductase Ec:1.11.1.6 (r0010)
   2 Hydrogen peroxide → 2 H2O + O2  (cytosol)
   Genes: UEA_RS07930

Genes: UEA_RS08985, UEA_RS15605, UEA_RS14125, UEA_RS05580, UEA_RS11250, UEA_RS06970, UEA_RS05550, UEA_RS07930